Cardiolipin Biosynthesis CL(16:0/i-20:0/i-20:0/21:0) (SMP0283499)

Organism: Mus musculus
Category: Metabolite Pathway / Metabolic

Summary
Cardiolipin (CL) is an important component of the inner mitochondrial membrane where it constitutes about 20% of the total lipid composition. It is essential for the optimal function of numerous enzymes that are involved in mitochondrial energy metabolism (Wikipedia). Cardiolipin biosynthesis occurs mainly in the mitochondria, but there also exists an alternative synthesis route for CDP-diacylglycerol that takes place in the endoplasmic reticulum. This second route may supplement this pathway. All membrane-localized enzymes are coloured dark green in the image. First, dihydroxyacetone phosphate (or glycerone phosphate) from glycolysis is used by the cytosolic enzyme glycerol-3-phosphate dehydrogenase [NAD(+)] to synthesize sn-glycerol 3-phosphate. Second, the mitochondrial outer membrane enzyme glycerol-3-phosphate acyltransferase esterifies an acyl-group to the sn-1 position of sn-glycerol 3-phosphate to form 1-acyl-sn-glycerol 3-phosphate (lysophosphatidic acid or LPA). Third, the enzyme 1-acyl-sn-glycerol-3-phosphate acyltransferase converts LPA into phosphatidic acid (PA or 1,2-diacyl-sn-glycerol 3-phosphate) by esterifying an acyl-group to the sn-2 position of the glycerol backbone. PA is then transferred to the inner mitochondrial membrane to continue cardiolipin synthesis. Fourth, magnesium-dependent phosphatidate cytidylyltransferase catalyzes the conversion of PA into CDP-diacylglycerol. Fifth, CDP-diacylglycerol--glycerol-3-phosphate 3-phosphatidyltransferase synthesizes phosphatidylglycerophosphate (PGP). Sixth, phosphatidylglycerophosphatase and protein-tyrosine phosphatase dephosphorylates PGP to form phosphatidylglycerol (PG). Last, cardiolipin synthase catalyzes the synthesis of cardiolipin by transferring a phosphatidyl group from a second CDP-diacylglycerol to PG. It requires a divalent metal cation cofactor.

References
PMID 3027100, PMID 3755721, PMID 3015943, PMID 1721057, PMID 16682971, PMID 16141072